Reactions with no subsystem in an organism or community that the file does not name
Subsystem of ModelinRefCondition_C04051 (SystemsBioinformatics/cbmpy), a genome-scale metabolic model of an organism or community that the file does not name. It holds 47 reactions.

1. BiomassLipid
   0.13211 Digalactosyl-diacylglycerol(n-C16) + 0.009757 Digalactosyl-diacylglycerol(n-C16_1) + 0.00226 Digalactosyl-diacylglycerol(n-C18_0) + 0.002953 Digalactosyl-diacylglycerol(n-C18_1) + 0.002953 Digalactosyl-diacylglycerol(n-C18_1) + 0.033727 Digalactosyl-diacylglycerol(n-C18_2) + 0.073361 Digalactosyl-diacylglycerol(n-C18_3) + 0.000963 Digalactosyl-diacylglycerol(n-C18_3) + 0.00398 Digalactosyl-diacylglycerol(n-C18_4) + 0.192938 1,2-Diacyl-3-beta-D-galactosyl-sn-glycerol (n-C16) + 0.01123 1,2-Diacyl-3-beta-D-galactosyl-sn-glycerol (n-C16_1) + 0.000497 1,2-Diacyl-3-beta-D-galactosyl-sn-glycerol (n-C18_0) + 0.004602 1,2-Diacyl-3-beta-D-galactosyl-sn-glycerol (n-C18_1) + 0.004602 1,2-Diacyl-3-beta-D-galactosyl-sn-glycerol (n-C18_1) + 0.061434 1,2-Diacyl-3-beta-D-galactosyl-sn-glycerol (n-C18_2) + 0.091587 1,2-Diacyl-3-beta-D-galactosyl-sn-glycerol (n-C18_3) + 0.00046 1,2-Diacyl-3-beta-D-galactosyl-sn-glycerol (n-C18_3) + 0.002761 1,2-Diacyl-3-beta-D-galactosyl-sn-glycerol (n-C18_4) + 0.05087 Phosphatidylglycerol (dihexadecanoyl, n-C16_0) + 0.000867 Phosphatidylglycerol (dihexadec-9-enoyl, n-C16_1) + 0.001744 Phosphatidylglycerol (dioctadecanoyl, n-C18_0) + 0.003246 Phosphatidylglycerol (dioctadec-9-enoyl, n-C18_1) + 0.003246 Phosphatidylglycerol (dioctadec-enoyl, n-C18_1) + 0.032967 Phosphatidylglycerol (dioctadec-9-12-dienoyl, n-C18_2) + 6e-06 Phosphatidylglycerol (dioctadec-6-9-12-trienoyl, n-C18_3) + 0.008236 Phosphatidylglycerol (dioctadec-9-12-15-trienoyl, n-C18_3) + 6e-06 Phosphatidylglycerol (dioctadec-6-9-12-15-tetraenoyl, n-C18_4) + 0.151958 Sulfoquinovosyldiacylglycerol (n-C16_0) + 0.017555 Sulfoquinovosyldiacylglycerol (n-C16_1) + 0.003336 Sulfoquinovosyldiacylglycerol (n-C18_0) + 0.01952 Sulfoquinovosyldiacylglycerol (n-C18_1) + 0.01952 Sulfoquinovosyldiacylglycerol (n-C18_1) + 0.051887 Sulfoquinovosyldiacylglycerol (n-C18_2) + 0.001606 Sulfoquinovosyldiacylglycerol (n-C18_3) + 0.002224 Sulfoquinovosyldiacylglycerol (n-C18_3) + 6e-06 Sulfoquinovosyldiacylglycerol (n-C18_4) -> Biomass Lipid  (cytosol)

2. BiomassMixo
   4.60008 Biomass Protein [cytosol] + 0.100827 Biomass DNA [cytosol] + 0.530238 Biomass RNA [cytosol] + 0.025228 Biomass Peptidoglycan [periplasm] + 0.025228 Biomass LPS [cytosol] + 0.157195 Biomass Lipid [cytosol] + 0.0684302 Biomass Soluble Pool [cytosol] + 0.232742 Biomass Ion [cytosol] + 0.0109472 Biomass Pigment [cytosol] + 16.8801 ATP [cytosol] + 12.28 H2O [cytosol] -> 16.8801 ADP [cytosol] + 16.8801 H+ [cytosol] + 16.8725 Phosphate [cytosol]

3. BiomassHetero
   4.60008 Biomass Protein [cytosol] + 0.100827 Biomass DNA [cytosol] + 0.530238 Biomass RNA [cytosol] + 0.025228 Biomass Peptidoglycan [periplasm] + 0.025228 Biomass LPS [cytosol] + 0.157195 Biomass Lipid [cytosol] + 0.0684302 Biomass Soluble Pool [cytosol] + 0.232742 Biomass Ion [cytosol] + 0.0109472 Biomass Pigment [cytosol] + 17.7001 ATP [cytosol] + 13.1 H2O [cytosol] -> 17.7001 ADP [cytosol] + 17.7001 H+ [cytosol] + 17.6925 Phosphate [cytosol]

4. BiomassAuto
   4.60008 Biomass Protein [cytosol] + 0.100827 Biomass DNA [cytosol] + 0.530238 Biomass RNA [cytosol] + 0.025228 Biomass Peptidoglycan [periplasm] + 0.025228 Biomass LPS [cytosol] + 0.157195 Biomass Lipid [cytosol] + 0.0684302 Biomass Soluble Pool [cytosol] + 0.232742 Biomass Ion [cytosol] + 0.0109472 Biomass Pigment [cytosol] + 0.21031 Biomass Glycogen [cytosol] + 31.8401 ATP [cytosol] + 27.24 H2O [cytosol] -> 31.8401 ADP [cytosol] + 31.8401 H+ [cytosol] + 31.8325 Phosphate [cytosol]

5. BiomassGlycogen
   Glycogen -> Biomass Glycogen  (cytosol)

6. DNA (cytosine-5-)-methyltransferase (DNAMT_syn)
   S-Adenosyl-L-methionine + DNA -> H+ + S-Adenosyl-L-homocysteine + DNA 5-methylcytosine  (cytosol)

7. hydroxypyruvate reductase (NADH) (HPYRR2_syn)
   H+ + NADH + Hydroxypyruvate -> NAD+ + (R)-Glycerate  (cytosol)

8. aldehyde dehydrogenase (acetaldehyde, NAD) (ALDD2xr)
   NAD+ + H2O + Acetaldehyde <-> 2 H+ + NADH + Acetate  (cytosol)

9. ornithine transacetylase reversible (ORNTACr)
   L-Glutamate + N2-Acetyl-L-ornithine <-> N-Acetyl-L-glutamate + Ornithine  (cytosol)

10. MNXR6118
   dTDPglucose <-> dTDPgalactose  (cytosol)

11. MNXR33817
   CTP + D-Glucose 1-phosphate + H+ -> CDPglucose + Diphosphate  (cytosol)

12. acetohydroxy acid isomeroreductase (KARA1i)
   H+ + NADPH + (S)-2-Acetolactate -> NADP+ + (R)-2,3-Dihydroxy-3-methylbutanoate  (cytosol)

13. acetyl-CoA carboxylase, reversible reaction (ACCOACr)
   ATP + Acetyl-CoA + Bicarbonate <-> ADP + H+ + Malonyl-CoA + Phosphate  (cytosol)

14. BiomassSolubleP
   0.309673 Chlorophyll a + 0.0032588 5-Methyltetrahydrofolate + 0.000782257 Undecaprenyl diphosphate + 0.0985574 Spermidine + 0.0240303 Phylloquinone + 0.00143602 Succinyl-CoA + 0.00326318 5,10-Methylenetetrahydrofolate + 0.0032588 Reduced glutathione + 0.0032588 Heme O + 0.0032588 Heme A + 0.00326362 Protoheme + 0.00326318 FAD + 0.0032588 S-Adenosyl-L-methionine + 0.000652738 NADH + 0.0261098 NAD+ + 0.0048955 NADPH + 0.00163188 NADP+ + 0.00407715 Acetyl-CoA + 0.000456918 Malonyl-CoA + 0.00244775 CoA + 0.00326362 Riboflavin + 0.0032588 Adenosylcobalamin + 0.486189 Putrescine + 0.0032588 10-Formyltetrahydrofolate + 0.00326362 5,6,7,8-Tetrahydrofolate + 0.0032588 chorismate -> Biomass Soluble Pool  (cytosol)

15. B-ketotiolase (BKTIO_syn)
   2 Acetyl-CoA -> Acetoacetyl-CoA + CoA  (cytosol)

16. thiamine-phosphate kinase (TMPKr)
   ATP + Thiamin monophosphate <-> ADP + Thiamine diphosphate  (cytosol)

17. MNXR7081
   5-Guanidino-2-oxopentanoate -> 4-Guanidinobutanal + CO2  (cytosol)

18. 1-(5-phosphoribosyl)-5-[(5-phosphoribosylamino)methylideneamino)imidazole-4-carboxamide isomerase (irreversible) (PRMICIi)
   1-(5-Phosphoribosyl)-5-[(5-phosphoribosylamino)methylideneamino]imidazole-4-carboxamide -> 5-[(5-phospho-1-deoxyribulos-1-ylamino)methylideneamino]-1-(5-phosphoribosyl)imidazole-4-carboxamide  (cytosol)

19. ferredoxin_thioredoxin reductase (FTR), EC 1.8.7.2
   2 H+ + 2 Reduced ferredoxin + Oxidized thioredoxin -> 2 Oxidized ferredoxin + Reduced thioredoxin  (cytosol)

20. 23BDD
   R-Acetoin + NADPH + H+ <-> NADP+ + butane-2,3-diol  (cytosol)

21. ketol-acid reductoisomerase (2-Aceto-2-hydroxybutanoate) (KARA2i)
   H+ + NADPH + (S)-2-Aceto-2-hydroxybutanoate -> NADP+ + (R)-2,3-Dihydroxy-3-methylpentanoate  (cytosol)

22. MNXR15637
   5,10-Methenyltetrahydrofolate + N1-(5-Phospho-D-ribosyl)glycinamide + H2O -> 2 H+ + 5,6,7,8-Tetrahydrofolate + N2-Formyl-N1-(5-phospho-D-ribosyl)glycinamide  (cytosol)

23. MNXR33992
   H2O + L-Glutamate + H+ + 2,3,4,5-Tetrahydrodipicolinate -> LL-2,6-Diaminoheptanedioate + 2-Oxoglutarate  (cytosol)

24. ACONT1
   Citrate <-> H2O + cis-Aconitate  (cytosol)

25. ACONT2
   cis-Aconitate + H2O <-> Isocitrate  (cytosol)

26. shikimate dehydrogenase (SHK3D)
   H+ + NADPH + 3-Dehydroshikimate -> NADP+ + Shikimate  (cytosol)

27. Glycolate oxidase (nadh) (GLYCTO_syn)
   NAD+ + Glycolate -> H+ + NADH + Glyoxylate  (cytosol)

28. serine-glyoxilate aminotransferase(2) (SPT_syn2)
   L-Alanine + Glyoxylate <-> Pyruvate + Glycine  (cytosol)

29. BiomassProtein
   0.0849442 L-Alanine + 0.050423 L-Arginine + 0.0405602 L-Asparagine + 0.050323 L-Aspartate + 0.00996374 L-Cysteine + 0.0556556 L-Glutamine + 0.0605881 L-Glutamate + 0.0738726 Glycine + 0.018619 L-Histidine + 0.0628011 L-Isoleucine + 0.114131 L-Leucine + 0.0418688 L-Lysine + 0.0196255 L-Methionine + 0.040158 L-Phenylalanine + 0.0513274 L-Proline + 0.0580707 L-Serine + 0.0549512 L-Threonine + 0.0154991 L-Tryptophan + 0.0291865 L-Tyrosine + 0.0674315 L-Valine + 4.32 ATP + 4.32 H2O -> 4.32 ADP + 4.32 Phosphate + 4.32 H+ + Biomass Protein  (cytosol)

30. L-alanine dehydrogenase (ALAD_syn)
   H+ + NADH + Pyruvate + Ammonium -> NAD+ + H2O + L-Alanine  (cytosol)

31. Acetyl-CoA ACP transacylase (ACOATA_syn)
   acyl carrier protein + Acetyl-CoA <-> CoA + Acetyl-ACP  (cytosol)

32. Glucose-6-phosphate isomerase (2) (PGI2)
   D-Glucose 6-phosphate <-> D-Fructose 6-phosphate  (cytosol)

33. protochlorophyllide oxidoreductase (POR)
   H+ + NADPH + Protochlorophyllide -> NADP+ + Chlorophyllide a  (cytosol)

34. BiomassIon
   0.726986 potassium + 0.0488094 Ammonium + 0.0325395 magnesium + 0.0193863 Calcium + 0.0292857 Fe2+ + 0.0292857 Fe3+ + 0.0129242 Cu2+ + 0.0130144 Mn2+ + 0.0130157 Molybdate + 0.0130157 Co2+ + 0.0129242 Zinc + 0.0162712 Sulfate + 0.0162712 Phosphate + 0.0162712 Sodium -> Biomass Ion  (cytosol)

35. dihydoorotic acid dehydrogenase (DHORD)
   O2 + (S)-Dihydroorotate <-> Hydrogen peroxide + Orotate  (cytosol)

36. threonine-phosphate synthase (THRPS)
   ATP + L-Threonine -> ADP + H+ + L-Threonine O-3-phosphate  (cytosol)

37. 3-phosphoshikimate 1-carboxyvinyltransferase, irreversible (PSCVTi)
   Phosphoenolpyruvate + Shikimate 5-phosphate -> Phosphate + 5-O-(1-Carboxyvinyl)-3-phosphoshikimate  (cytosol)

38. BiomassDNA
   0.260952 dATP + 0.23825 dCTP + 0.238944 dGTP + 0.261854 dTTP + 3.36 ATP + 3.36 H2O -> 3.36 ADP + 3.36 Phosphate + 3.36 H+ + Diphosphate + Biomass DNA  (cytosol)

39. L-Arginine deiminase (ARGD)
   H2O + L-Arginine -> Ammonium + L-Citrulline  (cytosol)

40. BiomassRNA
   2.66686 ATP + 0.259035 UTP + 0.234046 CTP + 0.250058 GTP + 2.41 H2O -> 2.41 ADP + 2.41 Phosphate + 2.41 H+ + Diphosphate + Biomass RNA  (cytosol)

41. O-Acetyl-L-homoserine acetate-lyase (adding methanethiol) (METACH)
   Hydrogen sulfide + O Acetyl L homoserine -> H+ + Acetate + L-Homocysteine  (cytosol)

42. BiomassLPS
   Lipid A Disaccharide -> Biomass LPS  (cytosol)

43. 3-hydroxyisobutyrate dehydrogenase (HIBD_syn)
   NAD+ + 3-Hydroxy-2-methylpropanoate -> H+ + NADH + (S)-Methylmalonate semialdehyde  (cytosol)

44. BiomassPigment
   0.147453 gamma-Carotene + 0.31261 beta-Carotene + 0.265419 Zeaxanthin + 0.230031 Echinenone + 0.00132253 gamma-Tocopherol + 0.0240463 alpha-Tocopherol + 0.0204399 delta-Tocopherol + 0.00132253 beta-Tocopherol -> Biomass Pigment  (cytosol)

45. deoxyadenylate kinase (ADK_syn)
   ATP + dAMP <-> ADP + dADP  (cytosol)

46. glyceraldehyde-3-phosphate dehydrogenase (GAPDi)
   NAD+ + Phosphate + Glyceraldehyde 3-phosphate -> H+ + NADH + 3-Phospho-D-glyceroyl phosphate  (cytosol)

47. dethiobiotin synthase (DBTSr)
   ATP + CO2 + 7,8-Diaminononanoate <-> ADP + 3 H+ + Phosphate + Dethiobiotin  (cytosol)